One subsystem of 1163741.3 (emmamglass/PATHGENN), a genome-scale metabolic model of Helicobacter pylori Shi169: 6 reactions and 6 genes.
The model file names no subsystems; reactions are grouped by the subsystem or pathway that their identifiers have in BiGG, VMH, KEGG or MetaCyc, so a group may be only a fragment of its pathway.
Identifiers like hhp:HPSH112_06455 are KEGG genes, often of other species, which seem to stand in for this genome's matching genes.

reaction | equation | compartment | EC | gene rule | PMID
Thiamin Hydrolase | Toxopyrimidine + 4-Methyl-5--2-hydroxyethyl-thiazole → H2O + Thiamin | cytosol | 3.5.99.2 | hhp:HPSH112_06455 | -
Thiamine Pyrophosphokinase | ATP + Thiamin ⇌ AMP + TPP + H+ | cytosol | 2.7.6.2 | hhq:HPSH169_06410 | -
Thiamin Diphosphate Phosphohydrolase | TPP + H2O ⇌ Phosphate + H+ + Thiamine phosphate | cytosol | 3.6.1.15 | far:ABE41_002295 or psuu:Psuf_007680 | -
Rxnqt-4191.D | Thiamine phosphate + H2O → Thiamin + Phosphate + H+ | cytosol | 3.1.3.-, 3.1.3.100, 3.1.3.2 | far:ABE41_002295 or psuu:Psuf_007680 | -
ATP:thiamin-phosphate phosphotransferase | ATP + Thiamine phosphate → ADP + TPP | cytosol | 2.7.4.16 | vdn:NCTC11831_00854 | -
1-Deoxy-D-Xylulose-5-Phosphate Synthase | Pyruvate + H+ + Glyceraldehyde3-phosphate → CO2 + 1-deoxy-D-xylulose5-phosphate | cytosol | 2.2.1.7 | hhq:HPSH169_01940 | -

Genes: far:ABE41_002295, psuu:Psuf_007680, hhp:HPSH112_06455, hhq:HPSH169_06410, hhq:HPSH169_01940, vdn:NCTC11831_00854

Subsystem: Thiamine metabolism